One subsystem of Lactobacillus kalixensis DSM 16043 (Tjmoutinho/Lactobacillus), a genome-scale metabolic model of Lactobacillus kalixensis DSM 16043: 15 reactions and 2 genes.
The model file names no subsystems; reactions are grouped by the subsystem or pathway that their identifiers have in BiGG, VMH, KEGG or MetaCyc, so a group may be only a fragment of its pathway.

1. L-Glutamate:tRNA(Glu) ligase (AMP-forming), EC 6.1.1.17, 6.1.1.24
   ATP + L-Glutamate + tRNA-Glu -> PPi + AMP + H+ + L-Glutamyl-tRNA-Glu  (cytosol)
   Genes: 1423763_._3_._peg_._1041

2. ATP:cobinamide Cobeta-adenosyltransferase, EC 2.5.1.17
   ATP + H+ + Cobinamide -> Triphosphate + Adenosyl cobinamide  (cytosol)

3. Adenosyl cobinamide kinase, EC 2.7.1.156
   ATP + Adenosyl cobinamide -> ADP + H+ + Adenosyl cobinamide phosphate  (cytosol)

4. Adenosyl cobinamide phosphate guanyltransferase, EC 2.7.7.62
   GTP + Adenosyl cobinamide phosphate -> PPi + H+ + Adenosylcobinamide-GDP  (cytosol)

5. Adenosylcobalamin 5'-phosphate synthase, EC 2.7.8.26
   alpha-Ribazole + Adenosylcobinamide-GDP -> H+ + GMP + Calomide  (cytosol)

6. Nicotinate-nucleotide:dimethylbenzimidazole phospho-D-ribosyltransferase, EC 2.4.2.21
   Nicotinate ribonucleotide + Dimethylbenzimidazole -> H+ + Niacin + alpha-Ribazole 5'-phosphate  (cytosol)

7. alpha-ribazole 5-phosphate phosphatase, EC 3.1.3.73
   H2O + alpha-Ribazole 5'-phosphate -> Phosphate + alpha-Ribazole  (cytosol)

8. Fe(II):oxygen oxidoreductase, EC 1.16.3.1
   2 H2O + 4 fe3 -> O2 + 4 H+ + 4 Fe2+  (cytosol)

9. protoheme ferro-lyase (protoporphyrin-forming), EC 4.99.1.1
   Protoporphyrin + Fe2+ <-> Heme + 2 H+  (cytosol)
   Genes: 1423763_._3_._peg_._528

10. S-Adenosyl-L-methionine:uroporphyrin-III C-methyltransferase, EC 4.99.1.4
   Sirohydrochlorin + Fe2+ -> 2 H+ + Siroheme  (cytosol)

11. Protoporphyrinogen-IX:oxygen oxidoreductase, EC 1.3.3.4
   6 H2O + 2 Protoporphyrin -> 3 O2 + 2 ProtoporphyrinogenIX  (cytosol)

12. Coproporphyrinogen:oxygen oxidoreductase(decarboxylating), EC 1.3.3.3
   2 H2O + 2 CO2 + ProtoporphyrinogenIX -> O2 + 2 H+ + CoproporphyrinogenIII  (cytosol)

13. Uroporphyrinogen-III carboxy-lyase, EC 4.1.1.37
   4 CO2 + CoproporphyrinogenIII -> 4 H+ + UroporphyrinogenIII  (cytosol)

14. S-Adenosyl-L-methionine:uroporphyrin-III C-methyltransferase, EC 2.1.1.107
   2 S-Adenosyl-L-methionine + UroporphyrinogenIII -> 2 S-Adenosyl-homocysteine + H+ + Precorrin 2  (cytosol)

15. S-Adenosyl-L-methionine:uroporphyrin-III C-methyltransferase, EC 1.3.1.76
   NAD + Precorrin 2 -> NADH + 2 H+ + Sirohydrochlorin  (cytosol)

Genes: 1423763_._3_._peg_._1041, 1423763_._3_._peg_._528

Subsystem: Porphyrin and chlorophyll metabolism